One carbon pool by folate in Neisseria meningitidis serogroup B (strain MC58)
Subsystem of Path2Models BMID000000140712, a genome-scale metabolic model of Neisseria meningitidis serogroup B (strain MC58). It holds 23 reactions and 17 genes.
The model assigns no subsystems; reactions are grouped by the KEGG pathway of their KEGG reaction, so a group may be only a fragment of its pathway. Arrows are two-way because the pipeline did not curate directions.

reaction | equation | compartment | EC | gene rule | PMID
5,10-Methylenetetrahydrofolate:dUMP C-methyltransferase | (6R)-5,10-methylenetetrahydrofolate + dUMP <-> dTMP + dihydrofolate(2-) | intracellular | 2.1.1.45 | NMB1709 or MetaCyc_GHGG_1764_MONOMER | -
5,6,7,8-tetrahydrofolate:NAD+ oxidoreductase | H(+) + NADH(2-) + dihydrofolate(2-) <-> (6S)-5,6,7,8-tetrahydrofolate + NAD(+) | intracellular | 1.5.1.3 | NMB0308 | -
dihydrofolate:NAD+ oxidoreductase | H(+) + NADH(2-) + folate <-> dihydrofolate(2-) + NAD(+) | intracellular | 1.5.1.3 | NMB0308 | -
5,6,7,8-tetrahydrofolate:NADP+ oxidoreductase | H(+) + dihydrofolate(2-) + NADPH <-> NADP(+) + (6S)-5,6,7,8-tetrahydrofolate | intracellular | 1.5.1.3 | NMB0308 or MetaCyc_GHGG_328_MONOMER | -
dihydrofolate:NADP+ oxidoreductase | H(+) + NADPH + folate <-> dihydrofolate(2-) + NADP(+) | intracellular | 1.5.1.3 | NMB0308 | -
5-methyltetrahydrofolate:NADP+ oxidoreductase | H(+) + (6R)-5,10-methylenetetrahydrofolate + NADPH <-> 5-methyltetrahydrofolate(2-) + NADP(+) | intracellular | 1.5.1.20, 1.7.99.5 | NMB0943 | -
5-methyltetrahydrofolate:NAD+ oxidoreductase | H(+) + NADH(2-) + (6R)-5,10-methylenetetrahydrofolate <-> 5-methyltetrahydrofolate(2-) + NAD(+) | intracellular | 1.5.1.20 | NMB0943 or MetaCyc_GHGG_980_MONOMER | -
5-Methyltetrahydrofolate:L-homocysteine S-methyltransferase | L-methionine zwitterion + (6S)-5,6,7,8-tetrahydrofolate <-> homocysteine zwitterion + 5-methyltetrahydrofolate(2-) | intracellular | 2.1.1.13, 2.1.1.14 | NMB0944 | -
5-methyltetrahydrofolate:ferredoxin oxidoreductase | 2 H(+) + 2 reduced ferredoxin + (6R)-5,10-methylenetetrahydrofolate <-> 2 oxidized ferredoxin + 5-methyltetrahydrofolate(2-) | intracellular | 1.5.7.1 | NMB0943 | -
5,6,7,8-tetrahydrofolate:NAD+ oxidoreductase | 2 H(+) + 2 NADH(2-) + folate <-> (6S)-5,6,7,8-tetrahydrofolate + 2 NAD(+) | intracellular | 1.5.1.3 | NMB0308 | -
10-Formyltetrahydrofolate:5'-phosphoribosylglycinamide formyltransferase | H(+) + N(2)-formyl-N(1)-(5-phospho-D-ribosyl)glycinamide(2-) + (6S)-5,6,7,8-tetrahydrofolate <-> 10-formyltetrahydrofolate(2-) + N(1)-(5-phospho-D-ribosyl)glycinamide(1-) | intracellular | 2.1.2.2 | NMB1566 or NMB0983 or NMB1839 or MetaCyc_GHGG_1607_MONOMER | -
10-Formyltetrahydrofolate:5'-phosphoribosyl-5-amino-4-imidazolecarboxamide formyltransferase | 10-formyltetrahydrofolate(2-) + 5-amino-1-(5-phospho-D-ribosyl)imidazole-4-carboxamide(2-) <-> 5-formamido-1-(5-phospho-D-ribosyl)imidazole-4-carboxamide(2-) + (6S)-5,6,7,8-tetrahydrofolate | intracellular | 2.1.2.3 | NMB0983 or NMB1566 or NMB1839 or MetaCyc_GHGG_1020_MONOMER | -
5,10-Methylenetetrahydrofolate:glycine hydroxymethyltransferase | (6R)-5,10-methylenetetrahydrofolate + H2O + glycine <-> L-serine + (6S)-5,6,7,8-tetrahydrofolate | intracellular | 2.1.2.1 | NMB1055 or NMB0574 or MetaCyc_GHGG_1092_MONOMER | -
S-aminomethyldihydrolipoylprotein:(6S)-tetrahydrofolate aminomethyltransferase (ammonia-forming) | NH4(+) + dihydrolipoylprotein + (6R)-5,10-methylenetetrahydrofolate <-> (6S)-5,6,7,8-tetrahydrofolate + S(8)-aminomethyldihydrolipoylprotein | intracellular | 2.1.2.10 | NMB0574 or NMB1055 | -
R04326 | H2O + N(1)-(5-phospho-D-ribosyl)glycinamide(1-) + (6R)-5,10-methenyltetrahydrofolate <-> 2 H(+) + N(2)-formyl-N(1)-(5-phospho-D-ribosyl)glycinamide(2-) + (6S)-5,6,7,8-tetrahydrofolate | intracellular | 2.1.2.2 | NMB1566 | -
10-Formyltetrahydrofolate:L-methionyl-tRNA N-formyltransferase | (6S)-5,6,7,8-tetrahydrofolate + N-formylmethionyl-tRNA(fMet) <-> 10-formyltetrahydrofolate(2-) + Met-tRNA(Met) | intracellular | 2.1.2.9 | NMB0111 | -
Formate:tetrahydrofolate ligase (ADP-forming) | ATP + formate + (6S)-5,6,7,8-tetrahydrofolate <-> 10-formyltetrahydrofolate(2-) + ADP + phosphate | intracellular | 3.5.4.9, 6.3.4.3 | NMB1839 or NMB0983 or NMB1566 or MetaCyc_GHGG_1894_MONOMER | -
5,10-Methenyltetrahydrofolate 5-hydrolase (decyclizing) | H2O + (6R)-5,10-methenyltetrahydrofolate <-> H(+) + 10-formyltetrahydrofolate(2-) | intracellular | 3.5.4.9, 6.3.4.3 | MetaCyc_GHGG_1894_MONOMER | -
10-Formyltetrahydrofolate amidohydrolase | H2O + 10-formyltetrahydrofolate(2-) <-> H(+) + formate + (6S)-5,6,7,8-tetrahydrofolate | intracellular | 3.5.1.10 | MetaCyc_GHGG_1607_MONOMER | -
5,6,7,8-tetrahydrofolate:NADP+ oxidoreductase | 2 H(+) + 2 NADPH + folate <-> 2 NADP(+) + (6S)-5,6,7,8-tetrahydrofolate | intracellular | 1.5.1.3 | NMB0308 | -
5,10-methylenetetrahydrofolate:NADP+ oxidoreductase | (6R)-5,10-methylenetetrahydrofolate + NADP(+) <-> (6R)-5,10-methenyltetrahydrofolate + NADPH | intracellular | 1.5.1.5 | MetaCyc_GHGG_1894_MONOMER | -
S-Aminomethyldihydrolipoylprotein:(6S)-tetrahydrofolate aminomethyltransferase (ammonia-forming) | H2O + (6R)-5,10-methenyltetrahydrofolate <-> H(+) + 5-Formyltetrahydrofolate | intracellular | 2.1.2.10 | NMB0574 | -
5,10-Methylenetetrahydrofolate:D-alanine 2-hydroxymethyltransferase | D-alanine zwitterion + (6R)-5,10-methylenetetrahydrofolate + H2O <-> 2-methylserine zwitterion + (6S)-5,6,7,8-tetrahydrofolate | intracellular | 2.1.2.7 | NMB0574 or NMB1055 | -